One subsystem of Path2Models BMID000000142752, a genome-scale metabolic model of Chlamydia trachomatis serovar G (strain G/9301): 2 reactions and 7 genes.
The model assigns no subsystems; reactions are grouped by the KEGG pathway of their KEGG reaction, so a group may be only a fragment of its pathway. Arrows are two-way because the pipeline did not curate directions.

1. acyl-CoA:1-acyl-sn-glycerol-3-phosphate 2-O-acyltransferase, EC 2.3.1.51
   a 1,2-diacylglycerol-3-phosphate + CoA <=> 1-acyl-sn-glycerol 3-phosphate + acyl-CoA  (intracellular)
   Genes: CTG9301_02375 or CTG9301_04115 or MetaCyc_GJU4_480_MONOMER or MetaCyc_GJU4_824_MONOMER

2. acyl-CoA:sn-glycerol-3-phosphate 1-O-acyltransferase, EC 2.3.1.15
   CoA + 1-acyl-sn-glycerol 3-phosphate <=> acyl-CoA + sn-glycerol 3-phosphate(2-)  (intracellular)
   Genes: CTG9301_04290 or CTG9301_04310 or MetaCyc_GJU4_858_MONOMER

Subsystem: Glycerolipid metabolism